KBase model GCF_001584185.1: Glycerophospholipid metabolism
Organism: Collimonas pratensis
103 reactions and 19 genes.
The model file names no subsystems; reactions are grouped by the subsystem or pathway that their identifiers have in BiGG, VMH, KEGG or MetaCyc, so a group may be only a fragment of its pathway.

reaction | equation | compartment | EC | gene rule | PMID
Lysophospholipase L1 (2-acylglycerophosphoethanolamine, n-C16:1) (periplasm) | H2O + 1-Acyl-sn-glycero-3-phosphoethanolamine hexadec-9-enoyl <-> H+ + Glycerophosphoethanolamine + hexadecenoate | cytosol | 3.1.1.5 | CPter91_RS03080 | -
Lysophospholipase L2 (2-acylglycerophosphoethanolamine, n-C12:0) | H2O + 2-Acyl-sn-glycero-3-phosphoethanolamine dodecanoyl <-> H+ + Glycerophosphoethanolamine + ddca | cytosol | 3.1.1.5 | CPter91_RS03080 | -
Lysophospholipase L1 (2-acylglycerophosphoethanolamine, n-C18:1) (periplasm) | H2O + L-2-Lysophosphatidylethanolamine <-> H+ + Glycerophosphoethanolamine + octadecenoate | cytosol | 3.1.1.5 | CPter91_RS03080 | -
Lysophospholipase L2 (2-acylglycerophosphoethanolamine, n-C16:0) | H2O + 2-Acyl-sn-glycero-3-phosphoethanolamine (n-C16:0) <-> H+ + Palmitate + Glycerophosphoethanolamine | cytosol | 3.1.1.5 | CPter91_RS03080 | -
Lysophospholipase L1 (2-acylglycerophosphotidate, n-C16:0) (periplasm) | H2O + 1-hexadecanoyl-sn-glycerol 3-phosphate <-> 2 H+ + Glycerol-3-phosphate + Palmitate | cytosol | 3.1.1.5 | CPter91_RS03080 | -
Lysophospholipase L2 (2-acylglycerophosphotidate, n-C12:0) | H2O + 2-dodecanoyl-sn-glycerol 3-phosphate <-> 2 H+ + Glycerol-3-phosphate + ddca | cytosol | 3.1.1.5 | CPter91_RS03080 | -
Lysophospholipase L1 (2-acylglycerophosphotidate, n-C12:0) (periplasm) | H2O + 1-dodecanoyl-sn-glycerol 3-phosphate <-> H+ + Glycerol-3-phosphate + ddca | cytosol | 3.1.1.5 | CPter91_RS03080 | -
Lysophospholipase L2 (2-acylglycerophosphotidate, n-C18:1) | H2O + 2-octadec-11-enoyl-sn-glycerol 3-phosphate <-> 2 H+ + Glycerol-3-phosphate + octadecenoate | cytosol | 3.1.1.5 | CPter91_RS03080 | -
Lysophospholipase L1 (2-acylglycerophosphotidate, n-C18:1) (periplasm) | H2O + 1-octadec-11-enoyl-sn-glycerol 3-phosphate <-> 2 H+ + Glycerol-3-phosphate + octadecenoate | cytosol | 3.1.1.5 | CPter91_RS03080 | -
glycerol-3-phosphate acyltransferase (C18:0) | H+ + Glycerol-3-phosphate + Octadecanoyl-ACP -> ACP + 1-octadecanoyl-sn-glycerol 3-phosphate | cytosol | 2.3.1.15 | CPter91_RS07800 and CPter91_RS20225 | -
Lysophospholipase L1 (2-acylglycerophosphotidate, n-C18:0) (periplasm) | H2O + 1-octadecanoyl-sn-glycerol 3-phosphate <-> H+ + Glycerol-3-phosphate + ocdca | cytosol | 3.1.1.5 | CPter91_RS03080 | -
Phosphatidylglycerol synthase (n-C16:0) | Glycerol-3-phosphate + CDP-1,2-dihexadecanoylglycerol <-> CMP + Phosphatidylglycerophosphate dihexadecanoyl | cytosol | 2.7.8.5 | CPter91_RS07915 and CPter91_RS14290 | -
phosphatidylglycerol phosphate phosphatase (n-C16:0) | H2O + Phosphatidylglycerophosphate dihexadecanoyl -> Phosphate + H+ + Phosphatidylglycerol dihexadecanoyl | cytosol | 3.1.3.27 | CPter91_RS20860 | -
Phosphatidylglycerol synthase (n-C18:1) | Glycerol-3-phosphate + CDP-1,2-dioctadec-11-enoylglycerol <-> CMP + Phosphatidylglycerophosphate dioctadec-11-enoyl | cytosol | 2.7.8.5 | CPter91_RS07915 and CPter91_RS14290 | -
phosphatidylglycerol phosphate phosphatase (n-C18:1) | H2O + Phosphatidylglycerophosphate dioctadec-11-enoyl -> Phosphate + H+ + Phosphatidylglycerol dioctadec-11-enoyl | cytosol | 3.1.3.27 | CPter91_RS20860 | -
Lysophospholipase L2 (2-acylglycerophosphotidate, n-C18:0) | H2O + 2-octadecanoyl-sn-glycerol 3-phosphate <-> 2 H+ + Glycerol-3-phosphate + ocdca | cytosol | 3.1.1.5 | CPter91_RS03080 | -
Lysophospholipase L2 (2-acylglycerophosphotidate, n-C16:1) | H2O + 2-hexadec-9-enoyl-sn-glycerol 3-phosphate <-> 2 H+ + Glycerol-3-phosphate + hexadecenoate | cytosol | 3.1.1.5 | CPter91_RS03080 | -
glycerol-3-phosphate acyltransferase (C12:0) | Glycerol-3-phosphate + Dodecanoyl-ACP -> ACP + 1-dodecanoyl-sn-glycerol 3-phosphate | cytosol | 2.3.1.15 | CPter91_RS07800 and CPter91_RS20225 | -
1-tetradecanoyl-sn-glycerol 3-phosphate O-acyltransferase (n-C12:0) | H+ + Dodecanoyl-ACP + 1-dodecanoyl-sn-glycerol 3-phosphate -> ACP + 1,2-didodecanoyl-sn-glycerol 3-phosphate | cytosol | 2.3.1.51 | CPter91_RS04350 and CPter91_RS20395 | -
CDP-diacylglycerol synthetase (n-C12:0) | CTP + 1,2-didodecanoyl-sn-glycerol 3-phosphate <-> PPi + H+ + CDP-1,2-didodecanoylglycerol | cytosol | 2.7.7.41 | CPter91_RS17035 and CPter91_RS14280 | -
Phosphatidylserine syntase (n-C12:0) | L-Serine + CDP-1,2-didodecanoylglycerol -> CMP + 2 H+ + phosphatidylserine didodecanoyl | cytosol | 2.7.8.8 | CPter91_RS17415 and CPter91_RS09120 | -
Phosphatidylserine decarboxylase (n-C12:0) | 2 H+ + phosphatidylserine didodecanoyl <-> CO2 + phosphatidylethanolamine didodecanoyl | cytosol | 4.1.1.65 | CPter91_RS17420 | -
Phosphatidylglycerol synthase (n-C12:0) | Glycerol-3-phosphate + CDP-1,2-didodecanoylglycerol <-> CMP + Phosphatidylglycerophosphate didodecanoyl | cytosol | 2.7.8.5 | CPter91_RS07915 and CPter91_RS14290 | -
phosphatidylglycerol phosphate phosphatase (n-C14:0) | H2O + Phosphatidylglycerophosphate didodecanoyl -> Phosphate + H+ + Phosphatidylglycerol didodecanoyl | cytosol | 3.1.3.27 | CPter91_RS20860 | -
diacylglycerol kinase (n-C12:0) | ATP + 1,2-Diacyl-sn-glycerol didodecanoyl <-> ADP + 1,2-didodecanoyl-sn-glycerol 3-phosphate | cytosol | 2.7.1.107 | CPter91_RS06980 | -
Phosphatidylglycerol synthase (n-C18:0) | Glycerol-3-phosphate + CDP-1,2-dioctadecanoylglycerol <-> CMP + Phosphatidylglycerophosphate dioctadecanoyl | cytosol | 2.7.8.5 | CPter91_RS07915 and CPter91_RS14290 | -
phosphatidylglycerol phosphate phosphatase (n-C18:0) | H2O + Phosphatidylglycerophosphate dioctadecanoyl -> Phosphate + H+ + Phosphatidylglycerol dioctadecanoyl | cytosol | 3.1.3.27 | CPter91_RS20860 | -
Lysophospholipase L2 (2-acylglycerophosphotidate, n-C16:0) | H2O + 2-hexadecanoyl-sn-glycerol 3-phosphate <-> 2 H+ + Glycerol-3-phosphate + Palmitate | cytosol | 3.1.1.5 | CPter91_RS03080 | -
glycerol-3-phosphate acyltransferase (C14:0) | Glycerol-3-phosphate + Myristoyl-ACP -> ACP + 1-tetradecanoyl-sn-glycerol 3-phosphate | cytosol | 2.3.1.15 | CPter91_RS07800 and CPter91_RS20225 | -
1-tetradecanoyl-sn-glycerol 3-phosphate O-acyltransferase (n-C14:0) | H+ + Myristoyl-ACP + 1-tetradecanoyl-sn-glycerol 3-phosphate -> ACP + 1,2-ditetradecanoyl-sn-glycerol 3-phosphate | cytosol | 2.3.1.51 | CPter91_RS04350 and CPter91_RS20395 | -
CDP-diacylglycerol synthetase (n-C14:0) | CTP + 1,2-ditetradecanoyl-sn-glycerol 3-phosphate <-> PPi + H+ + CDP-1,2-ditetradecanoylglycerol | cytosol | 2.7.7.41 | CPter91_RS17035 and CPter91_RS14280 | -
Phosphatidylserine syntase (n-C14:0) | L-Serine + CDP-1,2-ditetradecanoylglycerol -> CMP + 2 H+ + phosphatidylserine ditetradecanoyl | cytosol | 2.7.8.8 | CPter91_RS17415 and CPter91_RS09120 | -
Phosphatidylserine decarboxylase (n-C14:0) | 2 H+ + phosphatidylserine ditetradecanoyl <-> CO2 + phosphatidylethanolamine ditetradecanoyl | cytosol | 4.1.1.65 | CPter91_RS17420 | -
Phosphatidylglycerol synthase (n-C14:0) | Glycerol-3-phosphate + CDP-1,2-ditetradecanoylglycerol <-> CMP + Phosphatidylglycerophosphate ditetradecanoyl | cytosol | 2.7.8.5 | CPter91_RS07915 and CPter91_RS14290 | -
phosphatidylglycerol phosphate phosphatase (n-C14:0) | H2O + Phosphatidylglycerophosphate ditetradecanoyl -> Phosphate + H+ + Phosphatidylglycerol ditetradecanoyl | cytosol | 3.1.3.27 | CPter91_RS20860 | -
diacylglycerol kinase (n-C14:0) | ATP + 1,2-Diacyl-sn-glycerol ditetradecanoyl <-> ADP + 1,2-ditetradecanoyl-sn-glycerol 3-phosphate | cytosol | 2.7.1.107 | CPter91_RS06980 | -
Lysophospholipase L1 (2-acylglycerophosphotidate, n-C14:0) (periplasm) | H2O + 1-tetradecanoyl-sn-glycerol 3-phosphate <-> H+ + Glycerol-3-phosphate + Myristic acid | cytosol | 3.1.1.5 | CPter91_RS03080 | -
sn-Glycerol-3-phosphate:(acceptor) 2-oxidoreductase | FAD + H+ + Glycerol-3-phosphate <-> Glycerone-phosphate + FADH2 | cytosol | 1.1.5.3, 1.1.99.5 | CPter91_RS04080 | -
glycerol-3-phosphate acyltransferase (C18:1) | 2 H+ + Glycerol-3-phosphate + Octadecenoyl-ACP -> ACP + 1-octadec-11-enoyl-sn-glycerol 3-phosphate | cytosol | 2.3.1.15 | CPter91_RS07800 and CPter91_RS20225 | -
1-octadec-7-enoyl-sn-glycerol 3-phosphate O-acyltransferase (n-C18:1) | H+ + Octadecenoyl-ACP + 1-octadec-11-enoyl-sn-glycerol 3-phosphate -> ACP + 1,2-dioctadec-11-enoyl-sn-glycerol 3-phosphate | cytosol | 2.3.1.51 | CPter91_RS04350 and CPter91_RS20395 | -
diacylglycerol kinase (n-C18:1) | ATP + 1,2-Diacyl-sn-glycerol dioctadec-11-enoyl <-> ADP + 1,2-dioctadec-11-enoyl-sn-glycerol 3-phosphate | cytosol | 2.7.1.107 | CPter91_RS06980 | -
CDP-diacylglycerol synthetase (n-C18:1) | CTP + 1,2-dioctadec-11-enoyl-sn-glycerol 3-phosphate <-> PPi + H+ + CDP-1,2-dioctadec-11-enoylglycerol | cytosol | 2.7.7.41 | CPter91_RS17035 and CPter91_RS14280 | -
Phosphatidylserine syntase (n-C18:1) | L-Serine + CDP-1,2-dioctadec-11-enoylglycerol -> CMP + 2 H+ + phosphatidylserine dioctadec-11-enoyl | cytosol | 2.7.8.8 | CPter91_RS17415 and CPter91_RS09120 | -
Phosphatidylserine decarboxylase (n-C18:1) | 2 H+ + phosphatidylserine dioctadec-11-enoyl <-> CO2 + phosphatidylethanolamine dioctadec-11-enoyl | cytosol | 4.1.1.65 | CPter91_RS17420 | -
Phosphatidylglycerol synthase (n-C14:1) | Glycerol-3-phosphate + CDP-1,2-ditetradec-7-enoylglycerol <-> CMP + Phosphatidylglycerophosphate ditetradec-7-enoyl | cytosol | 2.7.8.5 | CPter91_RS07915 and CPter91_RS14290 | -
phosphatidylglycerol phosphate phosphatase (n-C14:1) | H2O + Phosphatidylglycerophosphate ditetradec-7-enoyl -> Phosphate + H+ + Phosphatidylglycerol ditetradec-7-enoyl | cytosol | 3.1.3.27 | CPter91_RS20860 | -
Lysophospholipase L2 (2-acylglycerophosphotidate, n-C14:0) | H2O + 2-tetradecanoyl-sn-glycerol 3-phosphate <-> 2 H+ + Glycerol-3-phosphate + Myristic acid | cytosol | 3.1.1.5 | CPter91_RS03080 | -
glycerol-3-phosphate acyltransferase (C14:1) | 2 H+ + Glycerol-3-phosphate + Tetradecenoyl-ACP -> ACP + 1-tetradec-7-enoyl-sn-glycerol 3-phosphate | cytosol | 2.3.1.15 | CPter91_RS07800 and CPter91_RS20225 | -
Lysophospholipase L1 (2-acylglycerophosphotidate, n-C14:1) (periplasm) | H2O + 1-tetradec-7-enoyl-sn-glycerol 3-phosphate -> 2 H+ + Glycerol-3-phosphate + tetradecenoate | cytosol | 3.1.1.5 | CPter91_RS03080 | -
glycerol-3-phosphate acyltransferase (C16:1) | 2 H+ + Glycerol-3-phosphate + Hexadecenoyl-ACP -> ACP + 1-hexadec-9-enoyl-sn-glycerol 3-phosphate | cytosol | 2.3.1.15 | CPter91_RS07800 and CPter91_RS20225 | -
1-hexadec-7-enoyl-sn-glycerol 3-phosphate O-acyltransferase (n-C16:1) | H+ + Hexadecenoyl-ACP + 1-hexadec-9-enoyl-sn-glycerol 3-phosphate -> ACP + 1,2-dihexadec-9-enoyl-sn-glycerol 3-phosphate | cytosol | 2.3.1.51 | CPter91_RS04350 and CPter91_RS20395 | -
CDP-diacylglycerol synthetase (n-C16:1) | CTP + 1,2-dihexadec-9-enoyl-sn-glycerol 3-phosphate <-> PPi + H+ + CDP-1,2-dihexadec-9-enoylglycerol | cytosol | 2.7.7.41 | CPter91_RS17035 and CPter91_RS14280 | -
Phosphatidylserine syntase (n-C16:1) | L-Serine + CDP-1,2-dihexadec-9-enoylglycerol -> CMP + 2 H+ + phosphatidylserine dihexadec-9-enoyl | cytosol | 2.7.8.8 | CPter91_RS17415 and CPter91_RS09120 | -
Phosphatidylserine decarboxylase (n-C16:1) | 2 H+ + phosphatidylserine dihexadec-9-enoyl <-> CO2 + phosphatidylethanolamine dihexadec-9enoyl | cytosol | 4.1.1.65 | CPter91_RS17420 | -
Phosphatidylglycerol synthase (n-C16:1) | Glycerol-3-phosphate + CDP-1,2-dihexadec-9-enoylglycerol <-> CMP + Phosphatidylglycerophosphate dihexadec-9-enoyl | cytosol | 2.7.8.5 | CPter91_RS07915 and CPter91_RS14290 | -
phosphatidylglycerol phosphate phosphatase (n-C16:1) | H2O + Phosphatidylglycerophosphate dihexadec-9-enoyl -> Phosphate + H+ + Phosphatidylglycerol dihexadec-9-enoyl | cytosol | 3.1.3.27 | CPter91_RS20860 | -
diacylglycerol kinase (n-C16:1) | ATP + 1,2-Diacyl-sn-glycerol dihexadec-9-enoyl <-> ADP + 1,2-dihexadec-9-enoyl-sn-glycerol 3-phosphate | cytosol | 2.7.1.107 | CPter91_RS06980 | -
Lysophospholipase L1 (2-acylglycerophosphotidate, n-C16:1) (periplasm) | H2O + 1-hexadec-9-enoyl-sn-glycerol 3-phosphate <-> 2 H+ + Glycerol-3-phosphate + hexadecenoate | cytosol | 3.1.1.5 | CPter91_RS03080 | -
glycerol-3-phosphate acyltransferase (C16:0) | 2 H+ + Glycerol-3-phosphate + Palmitoyl-ACP -> ACP + 1-hexadecanoyl-sn-glycerol 3-phosphate | cytosol | 2.3.1.15 | CPter91_RS07800 and CPter91_RS20225 | -
1-hexadecanoyl-sn-glycerol 3-phosphate O-acyltransferase (n-C16:0) | H+ + Palmitoyl-ACP + 1-hexadecanoyl-sn-glycerol 3-phosphate -> ACP + 1,2-dihexadecanoyl-sn-glycerol 3-phosphate | cytosol | 2.3.1.51 | CPter91_RS04350 and CPter91_RS20395 | -
diacylglycerol kinase (n-C16:0) | ATP + 1,2-Diacyl-sn-glycerol dihexadecanoyl <-> ADP + 1,2-dihexadecanoyl-sn-glycerol 3-phosphate | cytosol | 2.7.1.107 | CPter91_RS06980 | -
CDP-diacylglycerol synthetase (n-C16:0) | CTP + 1,2-dihexadecanoyl-sn-glycerol 3-phosphate <-> PPi + H+ + CDP-1,2-dihexadecanoylglycerol | cytosol | 2.7.7.41 | CPter91_RS17035 and CPter91_RS14280 | -
Phosphatidylserine syntase (n-C16:0) | L-Serine + CDP-1,2-dihexadecanoylglycerol -> CMP + 2 H+ + phosphatidylserine dihexadecanoyl | cytosol | 2.7.8.8 | CPter91_RS17415 and CPter91_RS09120 | -
Phosphatidylserine decarboxylase (n-C16:0) | 2 H+ + phosphatidylserine dihexadecanoyl <-> CO2 + phosphatidylethanolamine dihexadecanoyl | cytosol | 4.1.1.65 | CPter91_RS17420 | -
Lysophospholipase L1 (2-acylglycerophosphoglycerol, n-C16:1) (periplasm) | H2O + 1-Acyl-sn-glycero-3-phosphoglycerol hexadec-9-enoyl <-> H+ + Glycerophosphoglycerol + hexadecenoate | cytosol | 3.1.1.5 | CPter91_RS03080 | -
Glycerophosphodiester phosphodiesterase (Glycerophosphoglycerol) | H2O + Glycerophosphoglycerol -> H+ + Glycerol-3-phosphate + Glycerol | cytosol | 3.1.4.46 | CPter91_RS12430 and CPter91_RS18125 | -
Lysophospholipase L2 (2-acylglycerophosphoglycerol, n-C12:0) | H2O + 2-Acyl-sn-glycero-3-phosphoglycerol dodecanoyl <-> H+ + ddca + Glycerophosphoglycerol | cytosol | 3.1.1.5 | CPter91_RS03080 | -
Lysophospholipase L1 (2-acylglycerophosphoethanolamine, n-C12:0) (periplasm) | H2O + 1-Acyl-sn-glycero-3-phosphoethanolamine dodecanoyl <-> H+ + Glycerophosphoethanolamine + ddca | cytosol | 3.1.1.5 | CPter91_RS03080 | -
Lysophospholipase L2 (2-acylglycerophosphoethanolamine, n-C18:1) | H2O + 2-Acyl-sn-glycero-3-phosphoethanolamine octadec-11-enoyl <-> H+ + Glycerophosphoethanolamine + octadecenoate | cytosol | 3.1.1.5 | CPter91_RS03080 | -
Lysophospholipase L2 (2-acylglycerophosphoethanolamine, n-C14:0) | H2O + 2-Acyl-sn-glycero-3-phosphoethanolamine tetradecanoyl <-> H+ + Glycerophosphoethanolamine + Myristic acid | cytosol | 3.1.1.5 | CPter91_RS03080 | -
Lysophospholipase L2 (2-acylglycerophosphoethanolamine, n-C18:0) | H2O + 2-Acyl-sn-glycero-3-phosphoethanolamine (n-C18:0) <-> H+ + Glycerophosphoethanolamine + ocdca | cytosol | 3.1.1.5 | CPter91_RS03080 | -
Lysophospholipase L1 (2-acylglycerophosphoethanolamine, n-C14:0) (periplasm) | H2O + 1-Acyl-sn-glycero-3-phosphoethanolamine tetradecanoyl <-> H+ + Glycerophosphoethanolamine + Myristic acid | cytosol | 3.1.1.5 | CPter91_RS03080 | -
sn-Glycero-3-phosphoethanolamine glycerophosphohydrolase | H2O + Glycerophosphoethanolamine -> H+ + Glycerol-3-phosphate + Aminoethanol | cytosol | 3.1.4.2, 3.1.4.46 | CPter91_RS12430 and CPter91_RS18125 | -
ethanolamine ammonia-lyase (acetaldehyde-forming) | Aminoethanol -> NH3 + Acetaldehyde | cytosol | 4.3.1.7 | CPter91_RS09980 or CPter91_RS09975 | -
Lysophospholipase L1 (2-acylglycerophosphoethanolamine, n-C16:0) (periplasm) | H2O + 1-Acyl-sn-glycero-3-phosphoethanolamine hexadecanoyl <-> H+ + Palmitate + Glycerophosphoethanolamine | cytosol | 3.1.1.5 | CPter91_RS03080 | -
Lysophospholipase L1 (2-acylglycerophosphoglycerol, n-C16:0) (periplasm) | H2O + 1-Acyl-sn-glycero-3-phosphoglycerol hexadecanoyl <-> H+ + Palmitate + Glycerophosphoglycerol | cytosol | 3.1.1.5 | CPter91_RS03080 | -
Lysophospholipase L2 (2-acylglycerophosphoglycerol, n-C16:0) | H2O + 2-Acyl-sn-glycero-3-phosphoglycerol hexadecanoyl <-> H+ + Palmitate + Glycerophosphoglycerol | cytosol | 3.1.1.5 | CPter91_RS03080 | -
Lysophospholipase L1 (2-acylglycerophosphoglycerol, n-C18:0) (periplasm) | H2O + 1-Acyl-sn-glycero-3-phosphoglycerol octadecanoyl <-> H+ + ocdca + Glycerophosphoglycerol | cytosol | 3.1.1.5 | CPter91_RS03080 | -
Lysophospholipase L2 (2-acylglycerophosphoglycerol, n-C18:0) | H2O + 2-Acyl-sn-glycero-3-phosphoglycerol octadecanoyl <-> H+ + ocdca + Glycerophosphoglycerol | cytosol | 3.1.1.5 | CPter91_RS03080 | -
Lysophospholipase L1 (2-acylglycerophosphoglycerol, n-C14:1) (periplasm) | H2O + 1-Acyl-sn-glycero-3-phosphoglycerol tetradec-7-enoyl <-> H+ + Glycerophosphoglycerol + tetradecenoate | cytosol | 3.1.1.5 | CPter91_RS03080 | -
Lysophospholipase L2 (2-acylglycerophosphoglycerol, n-C14:0) | H2O + 2-Acyl-sn-glycero-3-phosphoglycerol tetradecanoyl <-> H+ + Glycerophosphoglycerol + Myristic acid | cytosol | 3.1.1.5 | CPter91_RS03080 | -
Lysophospholipase L2 (2-acylglycerophosphoglycerol, n-C18:1) | H2O + 2-Acyl-sn-glycero-3-phosphoglycerol octadec-11-enoyl <-> H+ + Glycerophosphoglycerol + octadecenoate | cytosol | 3.1.1.5 | CPter91_RS03080 | -
Lysophospholipase L1 (2-acylglycerophosphoglycerol, n-C12:0) (periplasm) | H2O + 1-Acyl-sn-glycero-3-phosphoglycerol dodecanoyl <-> H+ + ddca + Glycerophosphoglycerol | cytosol | 3.1.1.5 | CPter91_RS03080 | -
Lysophospholipase L1 (2-acylglycerophosphoglycerol, n-C14:0) (periplasm) | H2O + 1-Acyl-sn-glycero-3-phosphoglycerol tetradecanoyl <-> H+ + Glycerophosphoglycerol + Myristic acid | cytosol | 3.1.1.5 | CPter91_RS03080 | -
Lysophospholipase L1 (2-acylglycerophosphoglycerol, n-C18:1) (periplasm) | H2O + 1-Acyl-sn-glycero-3-phosphoglycerol octadec-11-enoyl <-> H+ + Glycerophosphoglycerol + octadecenoate | cytosol | 3.1.1.5 | CPter91_RS03080 | -
Lysophospholipase L2 (2-acylglycerophosphoglycerol, n-C16:1) | H2O + 2-Acyl-sn-glycero-3-phosphoglycerol hexadec-9-enoyl <-> H+ + Glycerophosphoglycerol + hexadecenoate | cytosol | 3.1.1.5 | CPter91_RS03080 | -
Lysophospholipase L2 (2-acylglycerophosphoethanolamine, n-C16:1) | H2O + 2-Acyl-sn-glycero-3-phosphoethanolamine hexadec-9-enoyl <-> H+ + Glycerophosphoethanolamine + hexadecenoate | cytosol | 3.1.1.5 | CPter91_RS03080 | -
Lysophospholipase L1 (2-acylglycerophosphoethanolamine, n-C14:1) (periplasm) | H2O + 1-Acyl-sn-glycero-3-phosphoethanolamine tetradec-7-enoyl <-> H+ + Glycerophosphoethanolamine + tetradecenoate | cytosol | 3.1.1.5 | CPter91_RS03080 | -
1-tetradec-7-enoyl-sn-glycerol 3-phosphate O-acyltransferase (n-C14:1) | H+ + Tetradecenoyl-ACP + 1-tetradec-7-enoyl-sn-glycerol 3-phosphate -> ACP + 1,2-ditetradec-7-enoyl-sn-glycerol 3-phosphate | cytosol | 2.3.1.51 | CPter91_RS04350 and CPter91_RS20395 | -
diacylglycerol kinase (n-C14:1) | ATP + 1,2-Diacyl-sn-glycerol ditetradec-7-enoyl <-> ADP + 1,2-ditetradec-7-enoyl-sn-glycerol 3-phosphate | cytosol | 2.7.1.107 | CPter91_RS06980 | -
CDP-diacylglycerol synthetase (n-C14:1) | CTP + 1,2-ditetradec-7-enoyl-sn-glycerol 3-phosphate <-> PPi + H+ + CDP-1,2-ditetradec-7-enoylglycerol | cytosol | 2.7.7.41 | CPter91_RS17035 and CPter91_RS14280 | -
Phosphatidylserine syntase (n-C14:1) | L-Serine + CDP-1,2-ditetradec-7-enoylglycerol -> CMP + 2 H+ + phosphatidylserine ditetradec-7-enoyl | cytosol | 2.7.8.8 | CPter91_RS17415 and CPter91_RS09120 | -
Phosphatidylserine decarboxylase (n-C14:1) | 2 H+ + phosphatidylserine ditetradec-7-enoyl <-> CO2 + phosphatidylethanolamine ditetradec-7-enoyl | cytosol | 4.1.1.65 | CPter91_RS17420 | -
1-octadecanoyl-sn-glycerol 3-phosphate O-acyltransferase (n-C18:0) | 2 H+ + Octadecanoyl-ACP + 1-octadecanoyl-sn-glycerol 3-phosphate -> ACP + 1,2-dioctadecanoyl-sn-glycerol 3-phosphate | cytosol | 2.3.1.51 | CPter91_RS04350 and CPter91_RS20395 | -
CDP-diacylglycerol synthetase (n-C18:0) | CTP + 1,2-dioctadecanoyl-sn-glycerol 3-phosphate <-> PPi + H+ + CDP-1,2-dioctadecanoylglycerol | cytosol | 2.7.7.41 | CPter91_RS17035 and CPter91_RS14280 | -
Phosphatidylserine syntase (n-C18:0) | L-Serine + CDP-1,2-dioctadecanoylglycerol -> CMP + 2 H+ + phosphatidylserine dioctadecanoyl | cytosol | 2.7.8.8 | CPter91_RS17415 and CPter91_RS09120 | -
Phosphatidylserine decarboxylase (n-C18:0) | 2 H+ + phosphatidylserine dioctadecanoyl <-> CO2 + phosphatidylethanolamine dioctadecanoyl | cytosol | 4.1.1.65 | CPter91_RS17420 | -
diacylglycerol kinase (n-C18:0) | ATP + 1,2-Diacyl-sn-glycerol dioctadecanoyl <-> ADP + 1,2-dioctadecanoyl-sn-glycerol 3-phosphate | cytosol | 2.7.1.107 | CPter91_RS06980 | -
sn-Glycero-3-phosphocholine glycerophosphohydrolase | H2O + Glycerophosphocholine -> H+ + Glycerol-3-phosphate + Choline | cytosol | 3.1.4.2, 3.1.4.46 | CPter91_RS12430 and CPter91_RS18125 | -
Lysophospholipase L2 (2-acylglycerophosphoglycerol, n-C14:1) | H2O + 2-Acyl-sn-glycero-3-phosphoglycerol tetradec-7-enoyl -> H+ + Glycerophosphoglycerol + tetradecenoate | cytosol | 3.1.1.5 | CPter91_RS03080 | -
Lysophospholipase L2 (2-acylglycerophosphoethanolamine, n-C14:1) | H2O + 2-Acyl-sn-glycero-3-phosphoethanolamine tetradec-7-enoyl -> H+ + Glycerophosphoethanolamine + tetradecenoate | cytosol | 3.1.1.5 | CPter91_RS03080 | -
Lysophospholipase L1 (2-acylglycerophosphoethanolamine, n-C18:0) (periplasm) | H2O + H+ + L-2-Lysophosphatidylethanolamine -> Glycerophosphoethanolamine + ocdca | cytosol | 3.1.1.5 | CPter91_RS03080 | -
Lysophospholipase L2 (2-acylglycerophosphotidate, n-C14:1) | H2O + 2-tetradec-7-enoyl-sn-glycerol 3-phosphate -> 2 H+ + Glycerol-3-phosphate + tetradecenoate | cytosol | 3.1.1.5 | CPter91_RS03080 | -

Genes: CPter91_RS03080, CPter91_RS04350, CPter91_RS20395, CPter91_RS09980, CPter91_RS09975, CPter91_RS06980, CPter91_RS17035, CPter91_RS14280, CPter91_RS17415, CPter91_RS09120, CPter91_RS12430, CPter91_RS18125, CPter91_RS17420, CPter91_RS20860, CPter91_RS07800, CPter91_RS20225, CPter91_RS07915, CPter91_RS14290, CPter91_RS04080